# De Novo Triacylglycerol Biosynthesis TG(a-21:0/i-20:0/a-13:0) (PW164591)

Organism: Bos taurus
Category: Metabolic
Propagated by homology from PW039536

## Reactions among these elements
1. Dihydroxyacetone phosphate + NADH => Glycerol 3-phosphate + NAD; catalysed by Glycerol-3-phosphate dehydrogenase [NAD(+)], cytoplasmic (GPD1)
2. Anteisoheneicosanoyl-CoA + Glycerol 3-phosphate => Coenzyme A + LysoPA(a-21:0/0:0); catalysed by Glycerol-3-phosphate acyltransferase (GNPAT)
3. LysoPA(a-21:0/0:0) + Isoeicosanoyl-CoA => Coenzyme A + PA(a-21:0/i-20:0); catalysed by 1-Acyl-sn-glycerol-3-phosphate acyltransferase (AGPAT1)
4. PA(a-21:0/i-20:0) + Water => DG(a-21:0/i-20:0/0:0) + Phosphate; catalysed by Phosphatidate phosphatase
5. DG(a-21:0/i-20:0/0:0) + Anteisotridecanoyl-CoA => TG(a-21:0/i-20:0/a-13:0) + Coenzyme A; catalysed by Diacylglycerol O-acyltransferase

## Proteins
Glycerol-3-phosphate dehydrogenase [NAD(+)], cytoplasmic (GPD1, Q5EA88)

## Metabolites
Anteisoheneicosanoyl-CoA; Anteisotridecanoyl-CoA; Coenzyme A; DG(a-21:0/i-20:0/0:0); Dihydroxyacetone phosphate; Glycerol 3-phosphate; Hydrogen Ion; Isoeicosanoyl-CoA; LysoPA(a-21:0/0:0); NAD; NADH; PA(a-21:0/i-20:0); Phosphate; TG(a-21:0/i-20:0/a-13:0); Water

## Description
A triglyceride (TG, triacylglycerol, TAG, or triacylglyceride) is an ester derived from glycerol and three fatty acids. Triglycerides are the main constituents of body fat in humans and other animals, as well as vegetable fat. They are also present in the blood to enable the bidirectional transference of adipose fat and blood glucose from the liver, and are a major component of human skin oils. (Wikipedia) De novo biosynthesis of triglycerides is also known as the phosphatidic acid pathway, and it is mainly associated with the liver and adipose tissue. All membrane-localized enzymes are coloured dark green in the image. First, dihydroxyacetone phosphate (or glycerone phosphate) from glycolysis is used by the cytosolic enzyme glycerol-3-phosphate dehydrogenase [NAD(+)] to synthesize sn-glycerol 3-phosphate. Second, the mitochondrial outer membrane enzyme glycerol-3-phosphate acyltransferase esterifies an acyl-group to the sn-1 position of sn-glycerol 3-phosphate to form 1-acyl-sn-glycerol 3-phosphate (lysophosphatidic acid or LPA). The next three steps are localized to the endoplasmic reticulum membrane. The enzyme 1-acyl-sn-glycerol-3-phosphate acyltransferase converts LPA into phosphatidic acid (1,2-diacyl-sn-glycerol 3-phosphate) by esterifying an acyl-group to the sn-2 position of the glycerol backbone. Next, magnesium-dependent phosphatidate phosphatase catalyzes the conversion of phosphatidic acid into diacylglycerol. Last, the enzyme diacylglycerol O-acyltransferase synthesizes triacylglycerol from diacylglycerol and a fatty acyl-CoA.